A KEGG organism pathway
Organism: Flammeovirga kamogawensis (Prokaryotes > Bacteria > Bacteroidota > Flammeovirga) (part 4 of 7)
Derived from the reference map by orthology, which does not show that the pathway is active here.

Reaction sequence 62 (genes listed for only part of it)
7. 3-Ketopimeloyl-[acp] methyl ester <=> 3-Hydroxypimeloyl-[acp] methyl ester. 3-Ketopimeloyl-[acp] methyl ester + NADPH + H+ <=> 3-Hydroxypimeloyl-[acp] methyl ester + NADP+ (R10120, EC 1.1.1.100). Catalysed by 3-oxoacyl-[acyl-carrier protein] reductase: KM029_06600, KM029_07135, fabG, KM029_18345, KM029_25610.
8. 3-Hydroxypimeloyl-[acp] methyl ester <=> Enoylpimeloyl-[acp] methyl ester. Reaction R10121. No gene is listed for this step.
9. Enoylpimeloyl-[acp] methyl ester <=> Pimeloyl-[acyl-carrier protein] methyl ester. Reaction R10122. No gene is listed for this step.
10. Pimeloyl-[acyl-carrier protein] methyl ester <=> Pimeloyl-[acyl-carrier protein]. Pimeloyl-[acyl-carrier protein] methyl ester + H2O <=> Pimeloyl-[acyl-carrier protein] + Methanol (R09725, EC 3.1.1.85). Catalysed by pimeloyl-[acyl-carrier protein] methyl ester esterase: KM029_01185.

Reaction sequence 63 (genes listed for only part of it)
1. L-Glutamate <=> N-Acetyl-L-glutamate. Reaction R00259. No gene is listed for this step.
2. N-Acetyl-L-glutamate <=> N-Acetyl-L-glutamate 5-phosphate. ATP + N-Acetyl-L-glutamate <=> ADP + N-Acetyl-L-glutamate 5-phosphate (R02649, EC 2.7.2.8). Catalysed by acetylglutamate kinase: argB (KM029_07600).
3. N-Acetyl-L-glutamate 5-phosphate <=> N-Acetyl-L-glutamate 5-semialdehyde. N-Acetyl-L-glutamate 5-semialdehyde + Orthophosphate + NADP+ <=> N-Acetyl-L-glutamate 5-phosphate + NADPH + H+ (R03443, EC 1.2.1.38). Catalysed by N-acetyl-gamma-glutamyl-phosphate reductase: argC (KM029_07615).
4. N-Acetyl-L-glutamate 5-semialdehyde <=> N-Acetylornithine. N-Acetylornithine + 2-Oxoglutarate <=> N-Acetyl-L-glutamate 5-semialdehyde + L-Glutamate (R02283, EC 2.6.1.11). Catalysed by acetylornithine/N-succinyldiaminopimelate aminotransferase: KM029_07610.
5. N-Acetylornithine + Carbamoyl phosphate <=> N-Acetyl-L-citrulline. Reaction R07245. No gene is listed for this step.
6. N-Acetyl-L-citrulline <=> L-Citrulline. N-Acetyl-L-citrulline + H2O <=> Acetate + L-Citrulline (R09107, EC 3.5.1.16). Catalysed by acetylornithine deacetylase: KM029_07595.
7. L-Citrulline + L-Aspartate <=> N-(L-Arginino)succinate. ATP + L-Citrulline + L-Aspartate <=> AMP + Diphosphate + N-(L-Arginino)succinate (R01954, EC 6.3.4.5). Catalysed by argininosuccinate synthase: argG (KM029_07620).
8. N-(L-Arginino)succinate <=> L-Arginine + Fumarate. N-(L-Arginino)succinate <=> Fumarate + L-Arginine (R01086, EC 4.3.2.1). Catalysed by argininosuccinate lyase: argH (KM029_07590).

Reaction sequence 64 (genes listed for only part of it)
1. GTP <=> Formamidopyrimidine nucleoside triphosphate. Reaction R00428 (folE), as in step 1 of reaction sequence 2.
2. Formamidopyrimidine nucleoside triphosphate <=> 2,5-Diaminopyrimidine nucleoside triphosphate. Reaction R05046 (folE), as in step 2 of reaction sequence 2.
3. 2,5-Diaminopyrimidine nucleoside triphosphate <=> 2,5-Diamino-6-(5'-triphosphoryl-3',4'-trihydroxy-2'-oxopentyl)-amino-4-oxopyrimidine. Reaction R05048 (folE), as in step 3 of reaction sequence 2.
4. 2,5-Diamino-6-(5'-triphosphoryl-3',4'-trihydroxy-2'-oxopentyl)-amino-4-oxopyrimidine <=> 7,8-Dihydroneopterin 3'-triphosphate. Reaction R04639 (folE), as in step 4 of reaction sequence 2.
5. 7,8-Dihydroneopterin 3'-triphosphate <=> 6-Carboxy-5,6,7,8-tetrahydropterin. 7,8-Dihydroneopterin 3'-triphosphate + H2O <=> 6-Carboxy-5,6,7,8-tetrahydropterin + Acetaldehyde + Triphosphate (R09959, EC 4.1.2.50). Catalysed by 6-pyruvoyltetrahydropterin/6-carboxytetrahydropterin synthase: KM029_00455, KM029_00525, KM029_08935.
6. 6-Carboxy-5,6,7,8-tetrahydropterin <=> 7-Carboxy-7-carbaguanine. 6-Carboxy-5,6,7,8-tetrahydropterin <=> 7-Carboxy-7-carbaguanine + Ammonia (R10002, EC 4.3.99.3). Catalysed by 7-carboxy-7-deazaguanine synthase: KM029_03645.
7. 7-Carboxy-7-carbaguanine <=> 7-Cyano-7-carbaguanine. Reaction R09978. No gene is listed for this step.
8. 7-Cyano-7-carbaguanine <=> 7-Aminomethyl-7-carbaguanine. Reaction R07605. No gene is listed for this step.

Reaction sequence 65 (genes listed for only part of it)
1. Phosphoenolpyruvate + D-Erythrose 4-phosphate <=> 2-Dehydro-3-deoxy-D-arabino-heptonate 7-phosphate. Reaction R01826. No gene is listed for this step.
2. 2-Dehydro-3-deoxy-D-arabino-heptonate 7-phosphate <=> 3-Dehydroquinate. 2-Dehydro-3-deoxy-D-arabino-heptonate 7-phosphate <=> 3-Dehydroquinate + Orthophosphate (R03083, EC 4.2.3.4). Catalysed by 3-dehydroquinate synthase: aroB (KM029_01005).
3. 3-Dehydroquinate <=> 3-Dehydroshikimate. 3-Dehydroquinate <=> 3-Dehydroshikimate + H2O (R03084, EC 4.2.1.10). Catalysed by 3-dehydroquinate dehydratase II: aroQ (KM029_00295).
4. 3-Dehydroshikimate <=> Shikimate. Reaction R02413. No gene is listed for this step.
5. Shikimate <=> Shikimate 3-phosphate. ATP + Shikimate <=> ADP + Shikimate 3-phosphate (R02412, EC 2.7.1.71). Catalysed by shikimate kinase: KM029_07670.
6. Shikimate 3-phosphate <=> 5-O-(1-Carboxyvinyl)-3-phosphoshikimate. Phosphoenolpyruvate + Shikimate 3-phosphate <=> Orthophosphate + 5-O-(1-Carboxyvinyl)-3-phosphoshikimate (R03460, EC 2.5.1.19). Catalysed by 3-phosphoshikimate 1-carboxyvinyltransferase: KM029_11515.
7. 5-O-(1-Carboxyvinyl)-3-phosphoshikimate <=> Chorismate. 5-O-(1-Carboxyvinyl)-3-phosphoshikimate <=> Chorismate + Orthophosphate (R01714, EC 4.2.3.5). Catalysed by chorismate synthase: aroC (KM029_08200).

Reaction sequence 66 (genes listed for only part of it)
1. L-Leucine <=> 4-Methyl-2-oxopentanoate. L-Leucine + 2-Oxoglutarate <=> 4-Methyl-2-oxopentanoate + L-Glutamate (R01090, EC 2.6.1.42). Catalysed by branched-chain amino acid aminotransferase: KM029_06430, KM029_09735, KM029_16945.
2. 4-Methyl-2-oxopentanoate + Enzyme N6-(lipoyl)lysine => [Dihydrolipoyllysine-residue (2-methylpropanoyl)transferase] S-(3-methylbutanoyl)dihydrolipoyllysine. Reaction R07601 then R07602. No gene is listed for this step.
3. [Dihydrolipoyllysine-residue (2-methylpropanoyl)transferase] S-(3-methylbutanoyl)dihydrolipoyllysine <=> 3-Methylbutanoyl-CoA + Enzyme N6-(dihydrolipoyl)lysine. Reaction R04097. No gene is listed for this step.
4. Enzyme N6-(dihydrolipoyl)lysine <=> Enzyme N6-(lipoyl)lysine. Reaction R07618 (lpdA), as in step 6 of reaction sequence 3.
5. From the product of step 3: 3-Methylbutanoyl-CoA <=> 3-Methylcrotonyl-CoA. Reaction R04095. No gene is listed for this step.
6. 3-Methylcrotonyl-CoA <=> 3-Methylglutaconyl-CoA. ATP + 3-Methylcrotonyl-CoA + HCO3- <=> ADP + Orthophosphate + 3-Methylglutaconyl-CoA (R04138, EC 6.4.1.4). Catalysed by 3-methylcrotonyl-CoA carboxylase beta subunit: KM029_02835.
7. 3-Methylglutaconyl-CoA <=> (S)-3-Hydroxy-3-methylglutaryl-CoA. (S)-3-Hydroxy-3-methylglutaryl-CoA <=> 3-Methylglutaconyl-CoA + H2O (R02085, EC 4.2.1.18). Catalysed by methylglutaconyl-CoA hydratase: KM029_09030.
8. (S)-3-Hydroxy-3-methylglutaryl-CoA <=> Acetoacetate. (S)-3-Hydroxy-3-methylglutaryl-CoA <=> Acetyl-CoA + Acetoacetate (R01360, EC 4.1.3.4). Catalysed by hydroxymethylglutaryl-CoA lyase: KM029_06415.

Reaction sequence 67 (genes listed for only part of it)
1. UDP <=> dUDP. Reaction R02018 (KM029_01795, KM029_01790), as in step 7 of reaction sequence 10.
2. dUDP <=> dUTP. Reaction R02331 (ndk), as in step 8 of reaction sequence 10.
3. dUTP <=> dUMP. dUTP + H2O <=> dUMP + Diphosphate (R02100, EC 3.6.1.23). Catalysed by dUTP diphosphatase: dut (KM029_03355).
4. dUMP <=> dTMP. dUMP + 5,10-Methylenetetrahydrofolate <=> Dihydrofolate + dTMP (R02101, EC 2.1.1.45). Catalysed by thymidylate synthase: KM029_06620.
5. dTMP <=> dTDP. Reaction R02094. No gene is listed for this step.
6. dTDP <=> dTTP. ATP + dTDP <=> ADP + dTTP (R02093, EC 2.7.4.6). Catalysed by nucleoside-diphosphate kinase: ndk.

Reaction sequence 68 (genes listed for only part of it)
1. D-Glucose 1-phosphate <=> CDP-glucose. CTP + D-Glucose 1-phosphate <=> Diphosphate + CDP-glucose (R00956, EC 2.7.7.33). Catalysed by glucose-1-phosphate cytidylyltransferase: rfbF (KM029_05910).
2. CDP-glucose <=> CDP-4-dehydro-6-deoxy-D-glucose. CDP-glucose <=> CDP-4-dehydro-6-deoxy-D-glucose + H2O (R02426, EC 4.2.1.45). Catalysed by CDP-glucose 4,6-dehydratase: rfbG (KM029_05915).
3. CDP-4-dehydro-6-deoxy-D-glucose <=> CDP-4-dehydro-3,6-dideoxy-D-glucose. CDP-4-dehydro-3,6-dideoxy-D-glucose + NAD+ + H2O <=> CDP-4-dehydro-6-deoxy-D-glucose + NADH + H+ (R03391, EC 1.17.1.1). Catalysed by CDP-4-dehydro-6-deoxyglucose reductase, E3: KM029_05905; CDP-4-dehydro-6-deoxyglucose reductase, E1: rfbH (KM029_05920). Alternatively: CDP-4-dehydro-3,6-dideoxy-D-glucose + NADP+ + H2O <=> CDP-4-dehydro-6-deoxy-D-glucose + NADPH + H+ (R03392, EC 1.17.1.1). Catalysed by CDP-4-dehydro-6-deoxyglucose reductase, E3: KM029_05905; CDP-4-dehydro-6-deoxyglucose reductase, E1: rfbH.
4. CDP-4-dehydro-3,6-dideoxy-D-glucose <=> CDP-3,6-dideoxy-D-glucose. CDP-3,6-dideoxy-D-glucose + NADP+ <=> CDP-4-dehydro-3,6-dideoxy-D-glucose + NADPH + H+ (R04265, EC 1.1.1.342). Catalysed by CDP-paratose synthetase: KM029_05925.
5. CDP-3,6-dideoxy-D-glucose <=> CDP-3,6-dideoxy-D-mannose. Reaction R04266. No gene is listed for this step.

Reaction sequence 69 (genes listed for only part of it)
1. Oxaloacetate + Propanoyl-CoA <=> 2-Methylcitrate. Reaction R00931. No gene is listed for this step.
2. 2-Methylcitrate <=> 2-Methyl-trans-aconitate. Reaction R11263. No gene is listed for this step.
3. 2-Methyl-trans-aconitate <=> (Z)-But-2-ene-1,2,3-tricarboxylate. Reaction R11264. No gene is listed for this step.
4. (Z)-But-2-ene-1,2,3-tricarboxylate <=> (2S,3R)-3-Hydroxybutane-1,2,3-tricarboxylate. (2S,3R)-3-Hydroxybutane-1,2,3-tricarboxylate <=> (Z)-But-2-ene-1,2,3-tricarboxylate + H2O (R04425, EC 4.2.1.99). Catalysed by aconitate hydratase A / 2-methylisocitrate dehydratase: KM029_15775.
5. (2S,3R)-3-Hydroxybutane-1,2,3-tricarboxylate <=> Succinate. (2S,3R)-3-Hydroxybutane-1,2,3-tricarboxylate <=> Pyruvate + Succinate (R00409, EC 4.1.3.30). Catalysed by isocitrate/methylisocitrate lyase: aceA.
6. Succinate <=> Fumarate. Reaction R02164 (KM029_17735, KM029_17740, KM029_17730), as in step 8 of reaction sequence 3.
7. Fumarate <=> (S)-Malate. Reaction R01082 (KM029_13070), as in step 9 of reaction sequence 3.
8. (S)-Malate <=> Oxaloacetate. Reaction R00342 (mdh, KM029_20865), as in step 10 of reaction sequence 3.

Reaction sequence 70 (genes listed for only part of it)
1. L-Tyrosine <=> 3-(4-Hydroxyphenyl)pyruvate. L-Tyrosine + 2-Oxoglutarate <=> 3-(4-Hydroxyphenyl)pyruvate + L-Glutamate (R00734, EC 2.6.1.1, 2.6.1.9). Catalysed by aspartate aminotransferase: KM029_10645; histidinol-phosphate aminotransferase: hisC.
2. 3-(4-Hydroxyphenyl)pyruvate <=> Homogentisate. 3-(4-Hydroxyphenyl)pyruvate + Oxygen <=> Homogentisate + CO2 (R02521, EC 1.13.11.27). Catalysed by 4-hydroxyphenylpyruvate dioxygenase: hppD (KM029_00990).
3. Homogentisate <=> 4-Maleylacetoacetate. Homogentisate + Oxygen <=> 4-Maleylacetoacetate (R02519, EC 1.13.11.5). Catalysed by homogentisate 1,2-dioxygenase: KM029_02985.
4. 4-Maleylacetoacetate <=> 4-Fumarylacetoacetate. Reaction R03181. No gene is listed for this step.
5. 4-Fumarylacetoacetate <=> Acetoacetate + Fumarate. Acetoacetate + Fumarate <=> 4-Fumarylacetoacetate + H2O (R01364, EC 3.7.1.2). Catalysed by fumarylacetoacetase: fahA (KM029_12615).

Reaction sequence 71 (genes listed for only part of it)
1. D-Gluconic acid <=> 2-Dehydro-3-deoxy-D-gluconate. Reaction R01538. No gene is listed for this step.
2. 2-Dehydro-3-deoxy-D-gluconate <=> 2-Dehydro-3-deoxy-6-phospho-D-gluconate. ATP + 2-Dehydro-3-deoxy-D-gluconate <=> ADP + 2-Dehydro-3-deoxy-6-phospho-D-gluconate (R01541, EC 2.7.1.45). Catalysed by 2-dehydro-3-deoxygluconokinase: KM029_18350, KM029_21020, KM029_26365.
3. 2-Dehydro-3-deoxy-6-phospho-D-gluconate <=> D-Glyceraldehyde 3-phosphate + Pyruvate (R05605, EC 4.1.2.14). Catalysed by 2-dehydro-3-deoxyphosphogluconate aldolase / (4S)-4-hydroxy-2-oxoglutarate aldolase: KM029_18355, KM029_21015, KM029_22805, KM029_26015, KM029_26360.
4. D-Glyceraldehyde 3-phosphate <=> 3-Phospho-D-glyceroyl phosphate. Reaction R01061 (gap), as in step 6 of reaction sequence 7.
5. 3-Phospho-D-glyceroyl phosphate <=> 3-Phospho-D-glycerate. Reaction R01512 (KM029_16745), as in step 7 of reaction sequence 7.

Reaction sequence 72 (genes listed for only part of it)
1. GTP <=> (8S)-3',8-Cyclo-7,8-dihydroguanosine 5'-triphosphate. GTP + S-Adenosyl-L-methionine + Reduced acceptor <=> (8S)-3',8-Cyclo-7,8-dihydroguanosine 5'-triphosphate + 5'-Deoxyadenosine + L-Methionine + Acceptor (R09394, EC 4.1.99.22). Catalysed by GTP 3',8-cyclase: moaA (KM029_00090).
2. (8S)-3',8-Cyclo-7,8-dihydroguanosine 5'-triphosphate <=> Precursor Z. (8S)-3',8-Cyclo-7,8-dihydroguanosine 5'-triphosphate + H2O <=> Precursor Z + Diphosphate (R11372, EC 4.6.1.17). Catalysed by cyclic pyranopterin monophosphate synthase: KM029_00215, moaC (KM029_00220).
3. Precursor Z <=> Molybdopterin. Precursor Z + 2 Thiocarboxy-[sulfur-carrier protein] <=> Molybdopterin + 2 Sulfur-carrier protein (R09395, EC 2.8.1.12). Catalysed by molybdopterin synthase catalytic subunit: KM029_00150.
4. Molybdopterin <=> Adenylated molybdopterin. Reaction R09726. No gene is listed for this step.
5. Adenylated molybdopterin <=> Molybdoenzyme molybdenum cofactor. Adenylated molybdopterin + Molybdate <=> Molybdoenzyme molybdenum cofactor + AMP + H2O (R09735, EC 2.10.1.1). Catalysed by molybdopterin molybdotransferase: KM029_00225.

Reaction sequence 73 (genes listed for only part of it)
1. AMP <=> IMP. Reaction R00181. No gene is listed for this step.
2. IMP <=> Inosine. IMP + H2O <=> Inosine + Orthophosphate (R01126, EC 3.1.3.5). Catalysed by 5'-nucleotidase: KM029_05110, KM029_26835; 5'/3'-nucleotidase: surE (KM029_02735).
3. From the substrate of step 1: AMP <=> Adenosine. AMP + H2O <=> Adenosine + Orthophosphate (R00183, EC 3.1.3.5). Catalysed by 5'-nucleotidase: KM029_05110, KM029_26835; 5'/3'-nucleotidase: surE.
4. Adenosine <=> Inosine. Adenosine + H2O <=> Inosine + Ammonia (R01560, EC 3.5.4.4). Catalysed by adenosine deaminase: KM029_20195; purine-nucleoside/S-methyl-5'-thioadenosine phosphorylase / adenosine deaminase: pgeF (KM029_06475).
5. Inosine <=> Hypoxanthine. Inosine + Orthophosphate <=> Hypoxanthine + alpha-D-Ribose 1-phosphate (R01863, EC 2.4.2.1). Catalysed by purine-nucleoside phosphorylase: KM029_16265; purine-nucleoside phosphorylase: deoD (KM029_03730); purine-nucleoside/S-methyl-5'-thioadenosine phosphorylase / adenosine deaminase: pgeF.
6. Hypoxanthine <=> Xanthine. Reaction R01768 or R01769. No gene is listed for this step.
7. Xanthine <=> Urate. Reaction R02103 or R02107. No gene is listed for this step.

Reaction sequence 74 (genes listed for only part of it)
1. D-Fructose 6-phosphate <=> D-Glucosamine 6-phosphate. L-Glutamine + D-Fructose 6-phosphate <=> L-Glutamate + D-Glucosamine 6-phosphate (R00768, EC 2.6.1.16). Catalysed by glutamine---fructose-6-phosphate transaminase (isomerizing): glmS (KM029_01640).
2. D-Glucosamine 6-phosphate <=> alpha-D-Glucosamine 1-phosphate. Reaction R02060. No gene is listed for this step.
3. alpha-D-Glucosamine 1-phosphate <=> N-Acetyl-alpha-D-glucosamine 1-phosphate. Reaction R05332. No gene is listed for this step.
4. N-Acetyl-alpha-D-glucosamine 1-phosphate <=> UDP-N-acetyl-alpha-D-glucosamine. Reaction R00416. No gene is listed for this step.
5. UDP-N-acetyl-alpha-D-glucosamine <=> UDP-N-acetyl-3-(1-carboxyvinyl)-D-glucosamine. Phosphoenolpyruvate + UDP-N-acetyl-alpha-D-glucosamine <=> UDP-N-acetyl-3-(1-carboxyvinyl)-D-glucosamine + Orthophosphate (R00660, EC 2.5.1.7). Catalysed by UDP-N-acetylglucosamine 1-carboxyvinyltransferase: murA (KM029_16095).
6. UDP-N-acetyl-3-(1-carboxyvinyl)-D-glucosamine <=> UDP-N-acetylmuramate. UDP-N-acetylmuramate + NAD+ <=> UDP-N-acetyl-3-(1-carboxyvinyl)-D-glucosamine + NADH + H+ (R03191, EC 1.3.1.98). Catalysed by UDP-N-acetylmuramate dehydrogenase: murB (KM029_03080). Alternatively: UDP-N-acetylmuramate + NADP+ <=> UDP-N-acetyl-3-(1-carboxyvinyl)-D-glucosamine + NADPH + H+ (R03192, EC 1.3.1.98). Catalysed by UDP-N-acetylmuramate dehydrogenase: murB.

Reaction sequence 75
1. Chorismate <=> Prephenate (R01715, EC 5.4.99.5). Catalysed by chorismate mutase: KM029_01000; chorismate mutase / prephenate dehydratase: pheA (KM029_00320).
2. Prephenate <=> Phenylpyruvate. Prephenate <=> Phenylpyruvate + H2O + CO2 (R01373, EC 4.2.1.51). Catalysed by chorismate mutase / prephenate dehydratase: pheA.
3. Phenylpyruvate <=> L-Phenylalanine. L-Phenylalanine + 2-Oxoglutarate <=> Phenylpyruvate + L-Glutamate (R00694, EC 2.6.1.1, 2.6.1.9). Catalysed by aspartate aminotransferase: KM029_10645; histidinol-phosphate aminotransferase: hisC.

Reaction sequence 76 (genes listed for only part of it)
1. L-Glutamate <=> 4-Aminobutanoate. L-Glutamate <=> 4-Aminobutanoate + CO2 (R00261, EC 4.1.1.15). Catalysed by glutamate decarboxylase: KM029_07840.
2. 4-Aminobutanoate <=> Succinate semialdehyde. Reaction R01648 or R10178. No gene is listed for this step.
3. Succinate semialdehyde <=> Succinate. Succinate semialdehyde + NAD+ + H2O <=> Succinate + NADH + H+ (R00713, EC 1.2.1.16). Catalysed by succinate-semialdehyde dehydrogenase / glutarate-semialdehyde dehydrogenase: KM029_22795, KM029_23735, KM029_26025. Alternatively: Succinate semialdehyde + NADP+ + H2O <=> Succinate + NADPH + H+ (R00714, EC 1.2.1.16, 1.2.1.79). Catalysed by succinate-semialdehyde dehydrogenase / glutarate-semialdehyde dehydrogenase: KM029_22795, KM029_23735, KM029_26025.

Reaction sequence 77 (genes listed for only part of it)
1. Phosphoenolpyruvate <=> (2R)-O-Phospho-3-sulfolactate. (2R)-O-Phospho-3-sulfolactate <=> Sulfite + Phosphoenolpyruvate (R07476, EC 4.4.1.19). Catalysed by phosphosulfolactate synthase: KM029_12810.
2. (2R)-O-Phospho-3-sulfolactate <=> (2R)-3-Sulfolactate. (2R)-O-Phospho-3-sulfolactate + H2O <=> (2R)-3-Sulfolactate + Orthophosphate (R05789, EC 3.1.3.71). Catalysed by 2-phosphosulfolactate phosphatase: KM029_06420.
3. (2R)-3-Sulfolactate <=> 3-Sulfopyruvate. (2R)-3-Sulfolactate + NAD+ <=> 3-Sulfopyruvate + NADH + H+ (R07136, EC 1.1.1.337, 1.1.1.37). Catalysed by malate dehydrogenase: mdh, KM029_20865; L-2-hydroxycarboxylate dehydrogenase (NAD+): KM029_13735, KM029_15620.
4. 3-Sulfopyruvate <=> Sulfoacetaldehyde. Reaction R05774. No gene is listed for this step.
5. Sulfoacetaldehyde <=> Coenzyme M. Reaction R09153. No gene is listed for this step.

Reaction sequence 78 (genes listed for only part of it)
1. D-Ribulose 5-phosphate <=> D-Arabinose 5-phosphate. Reaction R01530. No gene is listed for this step.
2. D-Arabinose 5-phosphate <=> 3-Deoxy-D-manno-octulosonate 8-phosphate. 3-Deoxy-D-manno-octulosonate 8-phosphate + Orthophosphate <=> Phosphoenolpyruvate + D-Arabinose 5-phosphate + H2O (R03254, EC 2.5.1.55). Catalysed by 2-dehydro-3-deoxyphosphooctonate aldolase (KDO 8-P synthase): kdsA (KM029_08855).
3. 3-Deoxy-D-manno-octulosonate 8-phosphate <=> 3-Deoxy-D-manno-octulosonate. 3-Deoxy-D-manno-octulosonate 8-phosphate + H2O <=> 3-Deoxy-D-manno-octulosonate + Orthophosphate (R03350, EC 3.1.3.45). Catalysed by 3-deoxy-D-manno-octulosonate 8-phosphate phosphatase (KDO 8-P phosphatase): KM029_08865.
4. 3-Deoxy-D-manno-octulosonate <=> CMP-3-deoxy-D-manno-octulosonate. CTP + 3-Deoxy-D-manno-octulosonate <=> Diphosphate + CMP-3-deoxy-D-manno-octulosonate (R03351, EC 2.7.7.38). Catalysed by 3-deoxy-manno-octulosonate cytidylyltransferase (CMP-KDO synthetase): kdsB (KM029_08850).

Reaction sequence 79
1. Phosphoenolpyruvate <=> Oxaloacetate. Orthophosphate + Oxaloacetate <=> H2O + Phosphoenolpyruvate + CO2 (R00345, EC 4.1.1.31). Catalysed by phosphoenolpyruvate carboxylase: KM029_07795.
2. Oxaloacetate <=> L-Aspartate. L-Aspartate + 2-Oxoglutarate <=> Oxaloacetate + L-Glutamate (R00355, EC 2.6.1.1). Catalysed by aspartate aminotransferase: KM029_10645.
3. L-Aspartate <=> Oxaloacetate. Reaction R00355 (KM029_10645), as in step 2 of reaction sequence 79.
4. Oxaloacetate <=> Phosphoenolpyruvate. Reaction R00341 (pckA), as in step 1 of reaction sequence 11.

Reaction sequence 80
1. Propanoyl-CoA <=> (S)-Methylmalonyl-CoA. ATP + Propanoyl-CoA + HCO3- <=> ADP + Orthophosphate + (S)-Methylmalonyl-CoA (R01859, EC 6.4.1.3). Catalysed by propionyl-CoA carboxylase beta subunit: KM029_18405.
2. (S)-Methylmalonyl-CoA <=> (R)-Methylmalonyl-CoA. (R)-Methylmalonyl-CoA <=> (S)-Methylmalonyl-CoA (R02765, EC 5.1.99.1). Catalysed by methylmalonyl-CoA/ethylmalonyl-CoA epimerase: mce (KM029_04505).
3. (R)-Methylmalonyl-CoA <=> Succinyl-CoA (R00833, EC 5.4.99.2). Catalysed by methylmalonyl-CoA mutase: scpA (KM029_04470), KM029_04475.

Reaction sequence 81 (genes listed for only part of it)
1. Pyruvate <=> (R)-2-Methylmalate. Reaction R07399. No gene is listed for this step.
2. (R)-2-Methylmalate <=> 2-Methylmaleate. (R)-2-Methylmalate <=> 2-Methylmaleate + H2O (R03896, EC 4.2.1.35). Catalysed by 3-isopropylmalate/(R)-2-methylmalate dehydratase large subunit: leuC; 3-isopropylmalate/(R)-2-methylmalate dehydratase small subunit: leuD.
3. 2-Methylmaleate <=> D-erythro-3-Methylmalate. 2-Methylmaleate + H2O <=> D-erythro-3-Methylmalate (R03898, EC 4.2.1.35). Catalysed by 3-isopropylmalate/(R)-2-methylmalate dehydratase large subunit: leuC; 3-isopropylmalate/(R)-2-methylmalate dehydratase small subunit: leuD.
4. D-erythro-3-Methylmalate <=> 2-Oxobutanoate. 2-Oxobutanoate + CO2 + NADH + H+ <=> D-erythro-3-Methylmalate + NAD+ (R00994, EC 1.1.1.85). Catalysed by 3-isopropylmalate dehydrogenase: leuB.

Reaction sequence 82 (genes listed for only part of it)
1. D-Glucose 1-phosphate <=> ADP-glucose. Reaction R00948. No gene is listed for this step.
2. ADP-glucose <=> Amylose. ADP-glucose + Amylose <=> ADP + Amylose (R02421, EC 2.4.1.21). Catalysed by starch synthase: KM029_01630.
3. Amylose <=> Starch (R02110, EC 2.4.1.18). Catalysed by 1,4-alpha-glucan branching enzyme: KM029_04040.
4. Starch <=> Maltodextrin. Starch + n H2O <=> (n+1) Maltodextrin (R11261, EC 3.2.1.68). Catalysed by isoamylase: glgX (KM029_16090).
5. Maltodextrin <=> 1-alpha-D-[(1->4)-alpha-D-Glucosyl](n-1)-alpha-D-glucopyranoside. Reaction R01824. No gene is listed for this step.
6. 1-alpha-D-[(1->4)-alpha-D-Glucosyl](n-1)-alpha-D-glucopyranoside <=> alpha,alpha-Trehalose. Reaction R11256. No gene is listed for this step.

Reaction sequence 83 (genes listed for only part of it)
1. 5-(2-Hydroxyethyl)-4-methylthiazole <=> 4-Methyl-5-(2-phosphooxyethyl)thiazole. Reaction R04448. No gene is listed for this step.
2. New starting compound: 4-Amino-5-hydroxymethyl-2-methylpyrimidine <=> 4-Amino-2-methyl-5-(phosphooxymethyl)pyrimidine. ATP + 4-Amino-5-hydroxymethyl-2-methylpyrimidine <=> ADP + 4-Amino-2-methyl-5-(phosphooxymethyl)pyrimidine (R03471, EC 2.7.1.49). Catalysed by hydroxymethylpyrimidine/phosphomethylpyrimidine kinase: KM029_14245.
3. 4-Amino-2-methyl-5-(phosphooxymethyl)pyrimidine <=> 4-Amino-5-hydroxymethyl-2-methylpyrimidine diphosphate. Reaction R04509 (KM029_14245), as in step 7 of reaction sequence 60.
4. 4-Amino-5-hydroxymethyl-2-methylpyrimidine diphosphate + 4-Methyl-5-(2-phosphooxyethyl)thiazole <=> Thiamin monophosphate. 4-Amino-5-hydroxymethyl-2-methylpyrimidine diphosphate + 4-Methyl-5-(2-phosphooxyethyl)thiazole <=> Diphosphate + Thiamin monophosphate (R03223, EC 2.5.1.3). Catalysed by thiamine-phosphate pyrophosphorylase: KM029_14240, KM029_14250.

Reaction sequence 84 (genes listed for only part of it)
1. 3-Phospho-D-glycerate <=> 3-Phosphonooxypyruvate. 3-Phospho-D-glycerate + NAD+ <=> 3-Phosphonooxypyruvate + NADH + H+ (R01513, EC 1.1.1.95). Catalysed by D-3-phosphoglycerate dehydrogenase / 2-oxoglutarate reductase: serA (KM029_00385), KM029_14940.
2. 3-Phosphonooxypyruvate <=> O-Phospho-L-serine. O-Phospho-L-serine + 2-Oxoglutarate <=> 3-Phosphonooxypyruvate + L-Glutamate (R04173, EC 2.6.1.52). Catalysed by phosphoserine aminotransferase: KM029_01355.
3. O-Phospho-L-serine <=> L-Serine. Reaction R00582. No gene is listed for this step.

Reaction sequence 85 (genes listed for only part of it)
1. Putrescine <=> N-Acetylputrescine. Reaction R01156. No gene is listed for this step.
2. N-Acetylputrescine <=> N4-Acetylaminobutanal. N-Acetylputrescine + H2O + Oxygen <=> N4-Acetylaminobutanal + Ammonia + Hydrogen peroxide (R04025, EC 1.4.3.4). Catalysed by monoamine oxidase: KM029_25310.
3. N4-Acetylaminobutanal <=> 4-Acetamidobutanoate. N4-Acetylaminobutanal + NAD+ + H2O <=> 4-Acetamidobutanoate + NADH + H+ (R05050, EC 1.2.1.3). Catalysed by aldehyde dehydrogenase (NAD+): KM029_12610.
4. 4-Acetamidobutanoate <=> 4-Aminobutanoate. Reaction R01987. No gene is listed for this step.

Reaction sequence 86
1. L-Glutamate <=> gamma-L-Glutamyl-L-cysteine. ATP + L-Glutamate + L-Cysteine <=> ADP + Orthophosphate + gamma-L-Glutamyl-L-cysteine (R00894, EC 6.3.2.2). Catalysed by glutamate---cysteine ligase: gshAB (KM029_19345); glutamate---cysteine ligase / carboxylate-amine ligase: KM029_04250.
2. gamma-L-Glutamyl-L-cysteine <=> Glutathione. ATP + gamma-L-Glutamyl-L-cysteine + Glycine <=> ADP + Orthophosphate + Glutathione (R00497, EC 6.3.2.3). Catalysed by glutamate---cysteine ligase / glutathione synthase: gshAB.

Reaction sequence 87 (genes listed for only part of it)
1. GMP <=> Guanosine. GMP + H2O <=> Guanosine + Orthophosphate (R01227, EC 3.1.3.5). Catalysed by 5'-nucleotidase: KM029_05110, KM029_26835; 5'/3'-nucleotidase: surE.
2. Guanosine <=> Guanine. Guanosine + Orthophosphate <=> Guanine + alpha-D-Ribose 1-phosphate (R02147, EC 2.4.2.1). Catalysed by purine-nucleoside phosphorylase: KM029_16265; purine-nucleoside phosphorylase: deoD; purine-nucleoside/S-methyl-5'-thioadenosine phosphorylase / adenosine deaminase: pgeF.
3. Guanine <=> Xanthine. Reaction R01676. No gene is listed for this step.
4. Xanthine <=> Urate. Reaction R02103 or R02107. No gene is listed for this step.

Reaction sequence 88 (genes listed for only part of it)
1. Sedoheptulose 7-phosphate <=> D-glycero-alpha-D-manno-Heptose 7-phosphate (R09769, EC 5.3.1.28). Catalysed by D-sedoheptulose 7-phosphate isomerase: lpcA.
2. D-glycero-alpha-D-manno-Heptose 7-phosphate <=> D-glycero-alpha-D-manno-Heptose 1,7-bisphosphate. Reaction R09770. No gene is listed for this step.
3. D-glycero-alpha-D-manno-Heptose 1,7-bisphosphate <=> D-glycero-alpha-D-manno-Heptose 1-phosphate. D-glycero-alpha-D-manno-Heptose 1,7-bisphosphate + H2O <=> D-glycero-alpha-D-manno-Heptose 1-phosphate + Orthophosphate (R09771, EC 3.1.3.83). Catalysed by D-glycero-D-manno-heptose 1,7-bisphosphate phosphatase: KM029_13745.
4. D-glycero-alpha-D-manno-Heptose 1-phosphate <=> GDP-D-glycero-alpha-D-manno-heptose. Reaction R09772. No gene is listed for this step.

Reaction sequence 89 (genes listed for only part of it)
1. Lycopene <=> gamma-Carotene. Reaction R05341. No gene is listed for this step.
2. gamma-Carotene <=> beta-Carotene. Reaction R03824. No gene is listed for this step.
3. beta-Carotene => beta-Cryptoxanthin. beta-Carotene + 2 Reduced ferredoxin + H+ + Oxygen <=> beta-Cryptoxanthin + 2 Oxidized ferredoxin + H2O (R07558, EC 1.14.15.24). Catalysed by beta-carotene 3-hydroxylase: KM029_05560.
4. beta-Cryptoxanthin => Zeaxanthin. beta-Cryptoxanthin + 2 Reduced ferredoxin + H+ + Oxygen <=> Zeaxanthin + 2 Oxidized ferredoxin + H2O (R07559, EC 1.14.15.24). Catalysed by beta-carotene 3-hydroxylase: KM029_05560.

Further reactions
  (S)-3-Hydroxyhexadecanoyl-CoA <=> 3-Oxopalmitoyl-CoA. (S)-3-Hydroxyhexadecanoyl-CoA + NAD+ <=> 3-Oxopalmitoyl-CoA + NADH + H+ (R04737, EC 1.1.1.35). Catalysed by 3-hydroxyacyl-CoA dehydrogenase: KM029_14135.
  3-Oxopalmitoyl-CoA <=> Tetradecanoyl-CoA + Acetyl-CoA. Tetradecanoyl-CoA + Acetyl-CoA <=> CoA + 3-Oxopalmitoyl-CoA (R03991, EC 2.3.1.16). Catalysed by acetyl-CoA acyltransferase: KM029_14140.
  (S)-3-Hydroxytetradecanoyl-CoA <=> 3-Oxotetradecanoyl-CoA. (S)-3-Hydroxytetradecanoyl-CoA + NAD+ <=> 3-Oxotetradecanoyl-CoA + NADH (R04739, EC 1.1.1.35). Catalysed by 3-hydroxyacyl-CoA dehydrogenase: KM029_14135.
  3-Oxotetradecanoyl-CoA <=> Lauroyl-CoA + Acetyl-CoA. Lauroyl-CoA + Acetyl-CoA <=> CoA + 3-Oxotetradecanoyl-CoA (R03858, EC 2.3.1.16). Catalysed by acetyl-CoA acyltransferase: KM029_14140.
  (S)-3-Hydroxydodecanoyl-CoA <=> 3-Oxododecanoyl-CoA. (S)-3-Hydroxydodecanoyl-CoA + NAD+ <=> 3-Oxododecanoyl-CoA + NADH + H+ (R04741, EC 1.1.1.35). Catalysed by 3-hydroxyacyl-CoA dehydrogenase: KM029_14135.
  3-Oxododecanoyl-CoA <=> Decanoyl-CoA + Acetyl-CoA. Decanoyl-CoA + Acetyl-CoA <=> CoA + 3-Oxododecanoyl-CoA (R04742, EC 2.3.1.16). Catalysed by acetyl-CoA acyltransferase: KM029_14140.
  (S)-Hydroxydecanoyl-CoA <=> 3-Oxodecanoyl-CoA. (S)-Hydroxydecanoyl-CoA + NAD+ <=> 3-Oxodecanoyl-CoA + NADH + H+ (R04743, EC 1.1.1.35). Catalysed by 3-hydroxyacyl-CoA dehydrogenase: KM029_14135.
  3-Oxodecanoyl-CoA <=> Octanoyl-CoA + Acetyl-CoA. Octanoyl-CoA + Acetyl-CoA <=> CoA + 3-Oxodecanoyl-CoA (R03778, EC 2.3.1.16). Catalysed by acetyl-CoA acyltransferase: KM029_14140.
  (S)-3-Hydroxyoctanoyl-CoA <=> 3-Oxooctanoyl-CoA. (S)-3-Hydroxyoctanoyl-CoA + NAD+ <=> 3-Oxooctanoyl-CoA + NADH + H+ (R04745, EC 1.1.1.35). Catalysed by 3-hydroxyacyl-CoA dehydrogenase: KM029_14135.
  3-Oxooctanoyl-CoA <=> Hexanoyl-CoA + Acetyl-CoA. Hexanoyl-CoA + Acetyl-CoA <=> CoA + 3-Oxooctanoyl-CoA (R04747, EC 2.3.1.16). Catalysed by acetyl-CoA acyltransferase: KM029_14140.
  Hexanoyl-CoA <=> trans-Hex-2-enoyl-CoA. Hexanoyl-CoA + FAD <=> trans-Hex-2-enoyl-CoA + FADH2 (R04751, EC 1.3.8.1). Catalysed by butyryl-CoA dehydrogenase: KM029_14540.
  (S)-Hydroxyhexanoyl-CoA <=> 3-Oxohexanoyl-CoA. (S)-Hydroxyhexanoyl-CoA + NAD+ <=> 3-Oxohexanoyl-CoA + NADH + H+ (R04748, EC 1.1.1.35). Catalysed by 3-hydroxyacyl-CoA dehydrogenase: KM029_14135.
  3-Oxohexanoyl-CoA <=> Butanoyl-CoA + Acetyl-CoA. Acetyl-CoA + Butanoyl-CoA <=> CoA + 3-Oxohexanoyl-CoA (R01177, EC 2.3.1.16, 2.3.1.9). Catalysed by acetyl-CoA C-acetyltransferase: KM029_00895; acetyl-CoA acyltransferase: KM029_14140.
  Butanoyl-CoA <=> Crotonoyl-CoA. Butanoyl-CoA + FAD <=> FADH2 + Crotonoyl-CoA (R01175, EC 1.3.8.1). Catalysed by butyryl-CoA dehydrogenase: KM029_14540.
  Crotonoyl-CoA <=> (S)-3-Hydroxybutanoyl-CoA. (S)-3-Hydroxybutanoyl-CoA <=> Crotonoyl-CoA + H2O (R03026, EC 4.2.1.150). Catalysed by short-chain-enoyl-CoA hydratase: KM029_03365.
  (S)-3-Hydroxybutanoyl-CoA <=> Acetoacetyl-CoA. (S)-3-Hydroxybutanoyl-CoA + NAD+ <=> Acetoacetyl-CoA + NADH + H+ (R01975, EC 1.1.1.35). Catalysed by 3-hydroxyacyl-CoA dehydrogenase: KM029_14135.
  Acetoacetyl-CoA <=> Acetyl-CoA. 2 Acetyl-CoA <=> CoA + Acetoacetyl-CoA (R00238, EC 2.3.1.16, 2.3.1.9). Catalysed by acetyl-CoA C-acetyltransferase: KM029_00895; acetyl-CoA acyltransferase: KM029_14140.
  3-Oxopropanoate <=> 3-Hydroxypropanoate. 3-Hydroxypropanoate + NADP+ <=> 3-Oxopropanoate + NADPH + H+ (R09289, EC 1.1.1.-). Catalysed by 3-hydroxy acid dehydrogenase / malonic semialdehyde reductase: KM029_08220.
  3-Oxo-OPC8-CoA <=> OPC6-CoA. OPC6-CoA + Acetyl-CoA <=> CoA + 3-Oxo-OPC8-CoA (R07891, EC 2.3.1.16). Catalysed by acetyl-CoA acyltransferase: KM029_14140.
  3-Oxo-OPC6-CoA <=> OPC4-CoA. OPC4-CoA + Acetyl-CoA <=> CoA + 3-Oxo-OPC6-CoA (R07895, EC 2.3.1.16). Catalysed by acetyl-CoA acyltransferase: KM029_14140.
  3-Oxo-OPC4-CoA <=> (+)-7-Isojasmonic acid CoA. (+)-7-Isojasmonic acid CoA + Acetyl-CoA <=> CoA + 3-Oxo-OPC4-CoA (R07899, EC 2.3.1.16). Catalysed by acetyl-CoA acyltransferase: KM029_14140.
  (2S)-Ethylmalonyl-CoA <=> (2R)-Ethylmalonyl-CoA (R09979, EC 5.1.99.1). Catalysed by methylmalonyl-CoA/ethylmalonyl-CoA epimerase: mce.
  2-Oxoglutarate <=> L-Glutamate. L-Glutamate + NADP+ + H2O <=> 2-Oxoglutarate + Ammonia + NADPH + H+ (R00248, EC 1.4.1.13, 1.4.1.3, 1.4.1.4). Catalysed by glutamate dehydrogenase (NAD(P)+): KM029_15895; glutamate dehydrogenase (NADP+): gdhA (KM029_06385); glutamate synthase (NADPH) large chain: gltB (KM029_00720); glutamate synthase (NADPH) small chain: KM029_00725.

Name of this pathway: Metabolic pathways - Flammeovirga kamogawensis
KEGG pathway fka01100
